iECSP_1301 (pascalaldo/bigg_models_data): Alternate Carbon source
Organism: an organism or community that the file does not name
4 reactions and 6 genes.
The model file names no subsystems; reactions are grouped by the subsystem or pathway that their identifiers have in BiGG, VMH, KEGG or MetaCyc, so a group may be only a fragment of its pathway.

1. D Galactosamine transport via PEPPyr periplasm (GALAMPTSpp)
   D Galactosamine [periplasm] + Phosphoenolpyruvate [cytosol] → D Galactosamine 6 phosphate [cytosol] + Pyruvate [cytosol]
   Genes: ECSP_4107 and ECSP_4112 and ECSP_4113 and ECSP_4114

2. N Acetyl D Galactosamine 6 phosphate isomerase (GALAM6PISO), EC 3.5.99, 5.3.1.-
   D Galactosamine 6 phosphate + H2O → Ammonium + D Tagatose 6 phosphate  (cytosol)
   Genes: agaI

3. raffinose hydrolase (RAFHpp), EC 3.2.1.26
   H2O + Raffinose → D-Fructose + Melibiose  (periplasm)
   Genes: ECSP_3312

4. D Galactosamine 6 phosphate isomerase (ACGAL6PISO)
   N Acetyl D galactosamine 6 phosphate + H2O → D Galactosamine 6 phosphate + Ammonium  (cytosol)
   Genes: agaI